Cardiolipin Biosynthesis CL(8:0/13:0/14:0/24:0) (SMP0227555)

Organism: Homo sapiens
Category: Metabolite Pathway / Metabolic

Reactions among these elements
1. Dihydroxyacetone phosphate + NADH => Glycerol 3-phosphate + NAD; enzyme: Glycerol-3-phosphate dehydrogenase [NAD(+)], cytoplasmic (GPD1)
2. Octanoyl-CoA + Glycerol 3-phosphate => Coenzyme A + LysoPA(8:0/0:0); enzyme: Glycerol-3-phosphate acyltransferase (GPAM)
3. LysoPA(8:0/0:0) + Tridecanoyl-CoA => Coenzyme A + PA(8:0/13:0); enzyme: 1-Acyl-sn-glycerol-3-phosphate acyltransferase epsilon

Proteins
Glycerol-3-phosphate dehydrogenase [NAD(+)], cytoplasmic (GPD1, P21695); 1-Acyl-sn-glycerol-3-phosphate acyltransferase epsilon (AGPAT5, Q9NUQ2); Phosphatidate cytidylyltransferase 2 (CDS2, O95674); CDP-diacylglycerol--glycerol-3-phosphate 3-phosphatidyltransferase, mitochondrial (PGS1, Q32NB8); Phosphatidylglycerophosphatase and protein-tyrosine phosphatase 1 (PTPMT1, Q8WUK0); Cardiolipin synthase (CRLS1, Q9UJA2); Glycerol-3-phosphate acyltransferase

Genes in the diagram
GPAM

Metabolites
CDP-DG(14:0/24:0); Coenzyme A; Cytidine monophosphate; Cytidine triphosphate; Dihydroxyacetone phosphate; Glycerol 3-phosphate; Hydrogen Ion; LysoPA(8:0/0:0); NAD; NADH; Octanoyl-CoA; PA(8:0/13:0); PG(16:0/16:0); Phosphate; Pyrophosphate; Tridecanoyl-CoA; Water

Description
Cardiolipin (CL) is an important component of the inner mitochondrial membrane where it constitutes about 20% of the total lipid composition. It is essential for the optimal function of numerous enzymes that are involved in mitochondrial energy metabolism (Wikipedia). Cardiolipin biosynthesis occurs mainly in the mitochondria, but there also exists an alternative synthesis route for CDP-diacylglycerol that takes place in the endoplasmic reticulum. This second route may supplement this pathway. All membrane-localized enzymes are coloured dark green in the image. First, dihydroxyacetone phosphate (or glycerone phosphate) from glycolysis is used by the cytosolic enzyme glycerol-3-phosphate dehydrogenase [NAD(+)] to synthesize sn-glycerol 3-phosphate. Second, the mitochondrial outer membrane enzyme glycerol-3-phosphate acyltransferase esterifies an acyl-group to the sn-1 position of sn-glycerol 3-phosphate to form 1-acyl-sn-glycerol 3-phosphate (lysophosphatidic acid or LPA). Third, the enzyme 1-acyl-sn-glycerol-3-phosphate acyltransferase converts LPA into phosphatidic acid (PA or 1,2-diacyl-sn-glycerol 3-phosphate) by esterifying an acyl-group to the sn-2 position of the glycerol backbone. PA is then transferred to the inner mitochondrial membrane to continue cardiolipin synthesis. Fourth, magnesium-dependent phosphatidate cytidylyltransferase catalyzes the conversion of PA into CDP-diacylglycerol. Fifth, CDP-diacylglycerol--glycerol-3-phosphate 3-phosphatidyltransferase synthesizes phosphatidylglycerophosphate (PGP). Sixth, phosphatidylglycerophosphatase and protein-tyrosine phosphatase dephosphorylates PGP to form phosphatidylglycerol (PG). Last, cardiolipin synthase catalyzes the synthesis of cardiolipin by transferring a phosphatidyl group from a second CDP-diacylglycerol to PG. It requires a divalent metal cation cofactor.

References
PMID 16678169, PMID 21173190, PMID 22409430, PMID 18238778, PMID 16460752, PMID 24549054, PMID 7772607, PMID 14702039, PMID 17974005